# Peroxisome - Arthrobacter sp. FB24
KEGG pathway art04146
Organism: Arthrobacter sp. FB24 (Prokaryotes > Bacteria > Actinomycetota > Arthrobacter)
The steps and any description are KEGG's general ones. This genome's genes are matched to them by orthology.
Class: Cellular Processes > Transport and catabolism

## Genes
* Arth_2142: acyl-CoA oxidase domain protein [K00232; EC 1.3.3.6]
* Arth_0944: AMP-dependent synthetase and ligase [K01897; EC 6.2.1.3]
* Arth_1204: AMP-dependent synthetase and ligase [K01897; EC 6.2.1.3]
* Arth_1547: AMP-dependent synthetase and ligase [K01897; EC 6.2.1.3]
* Arth_3583: AMP-dependent synthetase and ligase [K01897; EC 6.2.1.3]
* Arth_2754: NUDIX hydrolase [K03426; EC 3.6.1.22]
* Arth_1092: isocitrate dehydrogenase, NADP-dependent [K00031; EC 1.1.1.42]
* Arth_1094: Catalase [K03781; EC 1.11.1.6]
* Arth_3078: Catalase [K03781; EC 1.11.1.6]
* Arth_2086: Superoxide dismutase [K04564; EC 1.15.1.1]
